Vitamin B6 metabolism in Bifidobacterium longum longum ATCC 55813
Subsystem of AGORA 1.03 Bifidobacterium longum longum ATCC 55813, a genome-scale metabolic model of Bifidobacterium longum longum ATCC 55813. It holds 8 reactions and 6 genes.

- 2-Amino-3-oxo-4-phosphonooxybutyrate + proton → 3-Amino-2-oxopropyl phosphate + carbon dioxide in the cytosol. 4-hydroxythreonine-4-phosphate dehydrogenase, no gene assigned.
- D-Erythrose 4-phosphate + Water + Nicotinamide adenine dinucleotide ⇌ 4-Phospho-D-erythronate + 2 proton + Nicotinamide adenine dinucleotide - reduced in the cytosol. Erythrose 4-phosphate dehydrogenase (EC 1.2.1.72), encoded by 548480.3.peg.1387.
- Glyceraldehyde 3-phosphate + L-glutamine + D-ribulose 5-phosphate(2-) → L-glutamate(1-) + 3 Water + proton + hydrogenphosphate + Pyridoxal 5-phosphate in the cytosol. Pyridoxine biosynthesis glutamine amidotransferase, encoded by 548480.3.peg.222 and 548480.3.peg.223.
- L-glutamate(1-) + 2-Oxo-3-hydroxy-4-phosphobutanoate ⇌ 2-Oxoglutarate + O-Phospho-4-hydroxy-L-threonine in the cytosol. O-Phospho-4-hydroxy-L-threonine:2-oxoglutarate aminotransferase (EC 2.6.1.52), encoded by 548480.3.peg.666.
- Water + O-Phospho-4-hydroxy-L-threonine → 4-Hydroxy-L-threonine + hydrogenphosphate in the cytosol. 4-Hydroxy-L-threonine synthase (EC 4.2.3, 4.2.3.1), encoded by 548480.3.peg.109.
- ATP + Pyridoxamine → ADP + proton + Pyridoxamine 5-phosphate in the cytosol. Pyridoxamine Kinase (EC 2.7.1.35), encoded by 548480.3.peg.407.
- ATP + Pyridoxal → ADP + proton + Pyridoxal 5-phosphate in the cytosol. Pyridoxal Kinase (EC 2.7.1.35), encoded by 548480.3.peg.407.
- ATP + Pyridoxine → ADP + proton + Pyridoxine 5-phosphate in the cytosol. Pyridoxine Kinase (EC 2.7.1.35), encoded by 548480.3.peg.407.

Genes: 548480.3.peg.109, 548480.3.peg.1387, 548480.3.peg.666, 548480.3.peg.222, 548480.3.peg.223, 548480.3.peg.407